# Microbial metabolism in diverse environments - Arthrobacter sp. ERGS1:01 (part 2 of 2)
KEGG pathway are01120
Organism: Arthrobacter sp. ERGS1:01 (Prokaryotes > Bacteria > Actinomycetota > Arthrobacter)
Genes are placed on KEGG's reference pathway by orthology. The organism may not use every step.

Further reactions
L-Glutamate <=> L-Glutamine. 2 L-Glutamate + NADP+ <=> L-Glutamine + 2-Oxoglutarate + NADPH + H+ (R00114, EC 1.4.1.13). Catalysed by glutamate synthase (NADPH) large chain: AL755_09200; glutamate synthase (NADPH) small chain: gltD.
L-Glutamate <=> 2-Oxoglutarate. L-Glutamate + NAD+ + H2O <=> 2-Oxoglutarate + Ammonia + NADH + H+ (R00243, EC 1.4.1.2). Catalysed by glutamate dehydrogenase: AL755_16375.
2-Oxoglutarate <=> Succinyl-CoA. 2-Oxoglutarate + CoA + NAD+ <=> Succinyl-CoA + CO2 + NADH + H+ (R08549, EC 1.2.1.105). Catalysed by dihydrolipoyl dehydrogenase: AL755_08680; multifunctional 2-oxoglutarate metabolism enzyme: kgd (AL755_16055).
L-Glutamate <=> 4-Aminobutanoate. L-Glutamate <=> 4-Aminobutanoate + CO2 (R00261, EC 4.1.1.15). Catalysed by glutamate decarboxylase: AL755_14275.
4-Aminobutanoate <=> Succinate semialdehyde. 4-Aminobutanoate + 2-Oxoglutarate <=> Succinate semialdehyde + L-Glutamate (R01648, EC 2.6.1.19). Catalysed by 4-aminobutyrate aminotransferase / (S)-3-amino-2-methylpropionate transaminase / 5-aminovalerate transaminase: AL755_19415.
L-Glutamate <=> L-Glutamyl-tRNA(Glu). tRNA(Glu) + L-Glutamate + ATP <=> L-Glutamyl-tRNA(Glu) + Diphosphate + AMP (R05578, EC 6.1.1.17). Catalysed by glutamyl-tRNA synthetase: AL755_15150.
L-Glutamyl-tRNA(Glu) <=> (S)-4-Amino-5-oxopentanoate. L-Glutamyl-tRNA(Glu) + NADPH + H+ <=> (S)-4-Amino-5-oxopentanoate + tRNA(Glu) + NADP+ (R04109, EC 1.2.1.70). Catalysed by glutamyl-tRNA reductase: AL755_16880.
(S)-4-Amino-5-oxopentanoate <=> 5-Aminolevulinate. 5-Aminolevulinate <=> (S)-4-Amino-5-oxopentanoate (R02272, EC 5.4.3.8). Catalysed by glutamate-1-semialdehyde 2,1-aminomutase: AL755_16840.
5-Aminolevulinate <=> Porphobilinogen. 2 5-Aminolevulinate <=> Porphobilinogen + 2 H2O (R00036, EC 4.2.1.24). Catalysed by porphobilinogen synthase: AL755_16845.
Porphobilinogen <=> Hydroxymethylbilane. 4 Porphobilinogen + H2O <=> Hydroxymethylbilane + 4 Ammonia (R00084, EC 2.5.1.61). Catalysed by hydroxymethylbilane synthase: AL755_16855.
Hydroxymethylbilane <=> Uroporphyrinogen III. Hydroxymethylbilane <=> Uroporphyrinogen III + H2O (R03165, EC 4.2.1.75). Catalysed by uroporphyrinogen-III synthase: AL755_06295.
Uroporphyrinogen III <=> Precorrin 2. 2 S-Adenosyl-L-methionine + Uroporphyrinogen III <=> 2 S-Adenosyl-L-homocysteine + Precorrin 2 (R03194, EC 2.1.1.107). Catalysed by uroporphyrin-III C-methyltransferase / precorrin-2 dehydrogenase / sirohydrochlorin ferrochelatase: AL755_19470; uroporphyrin-III C-methyltransferase: AL755_06300.
Precorrin 2 <=> Sirohydrochlorin. Precorrin 2 + NAD+ <=> Sirohydrochlorin + NADH + H+ (R03947, EC 1.3.1.76). Catalysed by uroporphyrin-III C-methyltransferase / precorrin-2 dehydrogenase / sirohydrochlorin ferrochelatase: AL755_19470.
Isocitrate <=> Glyoxylate. Isocitrate <=> Succinate + Glyoxylate (R00479, EC 4.1.3.1). Catalysed by isocitrate/methylisocitrate lyase: AL755_01845.
3-Phospho-D-glycerate <=> 3-Phosphonooxypyruvate. 3-Phospho-D-glycerate + NAD+ <=> 3-Phosphonooxypyruvate + NADH + H+ (R01513, EC 1.1.1.95). Catalysed by D-3-phosphoglycerate dehydrogenase / 2-oxoglutarate reductase: AL755_15250.
D-Fructose 6-phosphate <=> D-Erythrose 4-phosphate. D-Fructose 6-phosphate + Orthophosphate <=> Acetyl phosphate + D-Erythrose 4-phosphate + H2O (R00761, EC 4.1.2.22). Catalysed by xylulose-5-phosphate/fructose-6-phosphate phosphoketolase: AL755_09310.
D-Fructose 6-phosphate <=> D-Fructose 1,6-bisphosphate. Diphosphate + D-Fructose 6-phosphate <=> Orthophosphate + D-Fructose 1,6-bisphosphate (R00764, EC 2.7.1.90). Catalysed by ATP-dependent phosphofructokinase / diphosphate-dependent phosphofructokinase: AL755_18885.
D-Ribose 5-phosphate <=> 5-Phospho-alpha-D-ribose 1-diphosphate. ATP + D-Ribose 5-phosphate <=> AMP + 5-Phospho-alpha-D-ribose 1-diphosphate (R01049, EC 2.7.6.1). Catalysed by ribose-phosphate pyrophosphokinase: AL755_06030.
L-Serine <=> O-Acetyl-L-serine. L-Serine + Acetyl-CoA <=> O-Acetyl-L-serine + CoA (R00586, EC 2.3.1.30). Catalysed by serine O-acetyltransferase: AL755_14405.
Hydrogen sulfide + O-Acetyl-L-serine <=> Acetate + L-Cysteine. O-Acetyl-L-serine + Hydrogen sulfide <=> L-Cysteine + Acetate (R00897, EC 2.5.1.47). Catalysed by cysteine synthase: AL755_14400, AL755_15910.
L-Serine <=> 5,10-Methylenetetrahydromethanopterin. L-Serine + 5,6,7,8-Tetrahydromethanopterin <=> 5,10-Methylenetetrahydromethanopterin + Glycine + H2O (R09099, EC 2.1.2.1). Catalysed by glycine hydroxymethyltransferase: AL755_05470, AL755_17755.
2-Phospho-D-glycerate <=> 3-Phospho-D-glycerate (R01518, EC 5.4.2.11). Catalysed by 2,3-bisphosphoglycerate-dependent phosphoglycerate mutase: AL755_02640.
2,5-Dihydroxybenzoate <=> Maleylpyruvate. 2,5-Dihydroxybenzoate + Oxygen <=> Maleylpyruvate (R02656, EC 1.13.11.4). Catalysed by gentisate 1,2-dioxygenase: AL755_09490.
Maleylpyruvate <=> 3-Fumarylpyruvate (R03868, EC 5.2.1.4). Catalysed by maleylpyruvate isomerase: AL755_07720, AL755_09480.
3-Fumarylpyruvate <=> Fumarate + Pyruvate. 3-Fumarylpyruvate + H2O <=> Fumarate + Pyruvate (R01085, EC 3.7.1.5). Catalysed by acylpyruvate hydrolase: AL755_04005, AL755_09485.
Phenol <=> Catechol. Phenol + Oxygen + NADPH + H+ <=> Catechol + NADP+ + H2O (R00815, EC 1.14.13.7). Catalysed by phenol 2-monooxygenase (NADPH): AL755_14175.
3-Hydroxybenzoate <=> 2,5-Dihydroxybenzoate. 3-Hydroxybenzoate + Oxygen + NADH + H+ <=> 2,5-Dihydroxybenzoate + NAD+ + H2O (R02589, EC 1.14.13.24). Catalysed by 3-hydroxybenzoate 6-monooxygenase: AL755_09505.
3-Cresol <=> 2,3-Dihydroxytoluene. 3-Cresol + Oxygen + NADPH + H+ <=> 2,3-Dihydroxytoluene + NADP+ + H2O (R03566, EC 1.14.13.7). Catalysed by phenol 2-monooxygenase (NADPH): AL755_14175.
D-Gluconic acid <=> 6-Phospho-D-gluconate. ATP + D-Gluconic acid <=> ADP + 6-Phospho-D-gluconate (R01737, EC 2.7.1.12). Catalysed by gluconokinase: AL755_15965, AL755_15975.
L-Aspartate 4-semialdehyde <=> (2S,4S)-4-Hydroxy-2,3,4,5-tetrahydrodipicolinate. L-Aspartate 4-semialdehyde + Pyruvate <=> (2S,4S)-4-Hydroxy-2,3,4,5-tetrahydrodipicolinate + H2O (R10147, EC 4.3.3.7). Catalysed by 4-hydroxy-tetrahydrodipicolinate synthase: AL755_01390, AL755_02360, AL755_07390.
L-2,4-Diaminobutanoate <=> 1,3-Diaminopropane. L-2,4-Diaminobutanoate <=> 1,3-Diaminopropane + CO2 (R07650, EC 4.1.1.86). Catalysed by L-2,4-diaminobutyrate decarboxylase: AL755_07960.
(2S,3S)-2-Acetamido-3-hydroxy-4-aminobutyrate <=> 4-Amino-L-allothreonine. (2S,3S)-2-Acetamido-3-hydroxy-4-aminobutyrate + H2O <=> 4-Amino-L-allothreonine + Acetate (R13639, EC 3.5.1.125). Catalysed by N2-acetyl-L-2,4-diaminobutanoate deacetylase: AL755_13110.
2-Oxohept-3-enedioate <=> 2,4-Dihydroxyhept-2-enedioate. 2-Oxohept-3-enedioate + H2O <=> 2,4-Dihydroxyhept-2-enedioate (R04132, EC 4.2.1.-). Catalysed by 2-oxo-hept-3-ene-1,7-dioate hydratase: AL755_14135.
3-Hydroxypimeloyl-CoA <=> 3-Oxopimeloyl-CoA. 3-Hydroxypimeloyl-CoA + NAD+ <=> 3-Oxopimeloyl-CoA + NADH + H+ (R05305, EC 1.1.1.35). Catalysed by 3-hydroxyacyl-CoA dehydrogenase / enoyl-CoA hydratase / 3-hydroxybutyryl-CoA epimerase: AL755_16700.
3-Oxopimeloyl-CoA <=> Glutaryl-CoA. 3-Oxopimeloyl-CoA + CoA <=> Glutaryl-CoA + Acetyl-CoA (R05586, EC 2.3.1.16). Catalysed by acetyl-CoA acyltransferase: AL755_08930, AL755_09680.
Urate <=> 5-Hydroxyisourate. Urate + Oxygen + H2O <=> 5-Hydroxyisourate + Hydrogen peroxide (R02106, EC 1.7.3.3). Catalysed by urate oxidase: AL755_03375.
5-Hydroxyisourate <=> 5-Hydroxy-2-oxo-4-ureido-2,5-dihydro-1H-imidazole-5-carboxylate. 5-Hydroxyisourate + H2O <=> 5-Hydroxy-2-oxo-4-ureido-2,5-dihydro-1H-imidazole-5-carboxylate (R06601, EC 3.5.2.17). Catalysed by 5-hydroxyisourate hydrolase: AL755_03380, AL755_10740.
5-Hydroxy-2-oxo-4-ureido-2,5-dihydro-1H-imidazole-5-carboxylate <=> (S)-Allantoin. 5-Hydroxy-2-oxo-4-ureido-2,5-dihydro-1H-imidazole-5-carboxylate <=> (S)-Allantoin + CO2 (R06604, EC 4.1.1.97). Catalysed by 2-oxo-4-hydroxy-4-carboxy-5-ureidoimidazoline decarboxylase: AL755_03385, AL755_10745.
(S)-Allantoin <=> Allantoate. (S)-Allantoin + H2O <=> Allantoate (R02425, EC 3.5.2.5). Catalysed by allantoinase: AL755_04425, AL755_10435.
Urea <=> HCO3- + Ammonia. Urea + 2 H2O <=> HCO3- + 2 Ammonia (R13420, EC 3.5.1.5). Catalysed by urease subunit alpha: ureC (AL755_11060); urease subunit beta: AL755_11055; urease subunit gamma: AL755_11050.
Ammonia <=> L-Glutamine. ATP + L-Glutamate + Ammonia <=> ADP + Orthophosphate + L-Glutamine (R00253, EC 6.3.1.2). Catalysed by glutamine synthetase: AL755_08360, AL755_08625.
(S)-Ureidoglycine <=> (S)-Ureidoglycolate. (S)-Ureidoglycine + H2O <=> (S)-Ureidoglycolate + Ammonia (R05554, EC 3.5.3.26). Catalysed by (S)-ureidoglycine aminohydrolase: AL755_10465.
(S)-Allantoin <=> (R)(-)-Allantoin (R03925, EC 5.1.99.3). Catalysed by allantoin racemase: AL755_10720.
1,3,7-Trimethyluric acid <=> 3,6,8-Trimethylallantoin. 1,3,7-Trimethyluric acid + Oxygen + 2 H2O <=> 3,6,8-Trimethylallantoin + CO2 + Hydrogen peroxide (R07981, EC 1.7.3.3). Catalysed by urate oxidase: AL755_03375.
Acrylic acid <=> Acrylamide. Acrylic acid + Ammonia <=> Acrylamide + H2O (R05551, EC 3.5.1.4). Catalysed by amidase: AL755_00840.
O-Succinyl-L-homoserine + Hydrogen sulfide <=> L-Homocysteine + Succinate (R01288, EC 2.5.1.48, 2.5.1.-). Catalysed by cystathionine gamma-synthase: AL755_02625, AL755_19180; O-succinylhomoserine sulfhydrylase: AL755_20600.
Anthranilate <=> Anthraniloyl-CoA. ATP + Anthranilate + CoA <=> AMP + Diphosphate + Anthraniloyl-CoA (R00982, EC 6.2.1.32). Catalysed by 2-aminobenzoate-CoA ligase: AL755_03285, AL755_04020.
Anthraniloyl-CoA <=> 2-Amino-5-oxocyclohex-1-enecarbonyl-CoA. Anthraniloyl-CoA + Oxygen + 2 NADH + 2 H+ <=> 2-Amino-5-oxocyclohex-1-enecarbonyl-CoA + H2O + 2 NAD+ (R03998, EC 1.14.13.40). Catalysed by anthraniloyl-CoA monooxygenase: AL755_03290, AL755_04025.
Anthraniloyl-CoA <=> 2-Amino-5-oxocyclohex-1-enecarbonyl-CoA. Anthraniloyl-CoA + Oxygen + 2 NADPH + 2 H+ <=> 2-Amino-5-oxocyclohex-1-enecarbonyl-CoA + H2O + 2 NADP+ (R03999, EC 1.14.13.40). Catalysed by anthraniloyl-CoA monooxygenase: AL755_03290, AL755_04025.
Thiosulfate <=> Sulfite. Thiosulfate + Cyanide ion <=> Sulfite + Thiocyanate (R01931, EC 2.8.1.1). Catalysed by thiosulfate/3-mercaptopyruvate sulfurtransferase: AL755_08985, AL755_15905.
Parapyruvate <=> Pyruvate. Parapyruvate <=> 2 Pyruvate (R00008, EC 4.1.3.17). Catalysed by 4-hydroxy-4-methyl-2-oxoglutarate aldolase: AL755_21150.
D-Glucose 1-phosphate <=> UDP-glucose. UTP + D-Glucose 1-phosphate <=> Diphosphate + UDP-glucose (R00289, EC 2.7.7.9). Catalysed by UTP--glucose-1-phosphate uridylyltransferase: AL755_18220.
UDP-glucose <=> UDP-glucuronate. UDP-glucose + H2O + 2 NAD+ <=> UDP-glucuronate + 2 NADH + 2 H+ (R00286, EC 1.1.1.22). Catalysed by UDPglucose 6-dehydrogenase: AL755_12945.
4-Carboxy-4-hydroxy-2-oxoadipate <=> Pyruvate + Oxaloacetate. 4-Carboxy-4-hydroxy-2-oxoadipate <=> Oxaloacetate + Pyruvate (R00350, EC 4.1.3.17). Catalysed by 4-hydroxy-4-methyl-2-oxoglutarate aldolase: AL755_21150.
O-Phospho-L-serine <=> L-Serine. O-Phospho-L-serine + H2O <=> L-Serine + Orthophosphate (R00582, EC 3.1.3.3). Catalysed by phosphoserine phosphatase: AL755_11575.
Ethanol <=> Acetaldehyde. Ethanol + NADP+ <=> Acetaldehyde + NADPH + H+ (R00746, EC 1.1.1.2). Catalysed by alcohol dehydrogenase (NADP+): AL755_15900.
D-Fructose 1-phosphate <=> Glycerone phosphate. D-Fructose 1-phosphate <=> Glycerone phosphate + D-Glyceraldehyde (R02568, EC 4.1.2.13). Catalysed by fructose-bisphosphate aldolase, class II: AL755_01430, AL755_03735, AL755_06740, AL755_17980.
alpha-D-Glucose <=> beta-D-Glucose (R01602, EC 5.1.3.3). Catalysed by aldose 1-epimerase: AL755_05675.
beta-D-Glucose <=> beta-D-Glucose 6-phosphate. ATP + beta-D-Glucose <=> ADP + beta-D-Glucose 6-phosphate (R01600, EC 2.7.1.2). Catalysed by glucokinase: AL755_02355, AL755_05180, AL755_06730, AL755_08155.
beta-D-Glucose <=> beta-D-Glucose 6-phosphate. Polyphosphate + beta-D-Glucose <=> Polyphosphate + beta-D-Glucose 6-phosphate (R02187, EC 2.7.1.63). Catalysed by polyphosphate glucokinase: AL755_06500, AL755_08340.
alpha-D-Glucose <=> alpha-D-Glucose 6-phosphate. ATP + alpha-D-Glucose <=> ADP + alpha-D-Glucose 6-phosphate (R01786, EC 2.7.1.2). Catalysed by glucokinase: AL755_02355, AL755_05180, AL755_06730, AL755_08155.
alpha-D-Glucose <=> alpha-D-Glucose 6-phosphate. Polyphosphate + alpha-D-Glucose <=> Polyphosphate + alpha-D-Glucose 6-phosphate (R02189, EC 2.7.1.63). Catalysed by polyphosphate glucokinase: AL755_06500, AL755_08340.
D-Glucose 1-phosphate <=> alpha-D-Glucose 6-phosphate (R00959, EC 5.4.2.2). Catalysed by phosphoglucomutase: AL755_00640.
Benzoyl phosphate <=> Benzoate. Benzoyl phosphate + H2O <=> Benzoate + Orthophosphate (R01421, EC 3.6.1.7). Catalysed by acylphosphatase: AL755_00125.
D-Glucuronate <=> D-Fructuronate (R01482, EC 5.3.1.12). Catalysed by glucuronate isomerase: AL755_15995.
Pyridoxine <=> Pyridoxal. Pyridoxine + NADP+ <=> Pyridoxal + NADPH + H+ (R01708, EC 1.1.1.65). Catalysed by pyridoxine 4-dehydrogenase: AL755_05090.
L-Homoserine <=> O-Phospho-L-homoserine. ATP + L-Homoserine <=> ADP + O-Phospho-L-homoserine (R01771, EC 2.7.1.39). Catalysed by homoserine kinase: AL755_15755.
O-Phospho-L-homoserine <=> L-Threonine. O-Phospho-L-homoserine + H2O <=> L-Threonine + Orthophosphate (R01466, EC 4.2.3.1). Catalysed by threonine synthase: AL755_15760.
L-Threonine <=> Glycine. L-Threonine <=> Glycine + Acetaldehyde (R00751, EC 4.1.2.48). Catalysed by threonine aldolase: AL755_08945.
L-Homoserine <=> L-Aspartate 4-semialdehyde. L-Homoserine + NAD+ <=> L-Aspartate 4-semialdehyde + NADH + H+ (R01773, EC 1.1.1.3). Catalysed by homoserine dehydrogenase: AL755_09255, AL755_15765.
L-Homoserine <=> L-Aspartate 4-semialdehyde. L-Homoserine + NADP+ <=> L-Aspartate 4-semialdehyde + NADPH + H+ (R01775, EC 1.1.1.3). Catalysed by homoserine dehydrogenase: AL755_09255, AL755_15765.
L-Homoserine <=> O-Succinyl-L-homoserine. Succinyl-CoA + L-Homoserine <=> CoA + O-Succinyl-L-homoserine (R01777, EC 2.3.1.46). Catalysed by homoserine O-acetyltransferase/O-succinyltransferase: AL755_06790.
L-Rhamnose <=> L-Rhamnulose (R02437, EC 5.3.1.14). Catalysed by L-rhamnose isomerase / sugar isomerase: AL755_10325.
L-Rhamnulose <=> L-Rhamnulose 1-phosphate. ATP + L-Rhamnulose <=> ADP + L-Rhamnulose 1-phosphate (R03014, EC 2.7.1.5). Catalysed by rhamnulokinase: AL755_10335.
2,4-Diketo-3-deoxy-L-fuconate <=> (S)-Lactate. 2,4-Diketo-3-deoxy-L-fuconate + H2O <=> (S)-Lactate + Pyruvate (R10691, EC 3.7.1.26). Catalysed by 2,4-didehydro-3-deoxy-L-rhamnonate hydrolase: AL755_02470.
D-Mannonate <=> D-Fructuronate. D-Mannonate + NAD+ <=> D-Fructuronate + NADH + H+ (R02454, EC 1.1.1.57). Catalysed by fructuronate reductase: AL755_15990.
N-Succinyl-LL-2,6-diaminoheptanedioate <=> LL-2,6-Diaminoheptanedioate. N-Succinyl-LL-2,6-diaminoheptanedioate + H2O <=> Succinate + LL-2,6-Diaminoheptanedioate (R02734, EC 3.5.1.18). Catalysed by succinyl-diaminopimelate desuccinylase: AL755_17230.
LL-2,6-Diaminoheptanedioate <=> meso-2,6-Diaminoheptanedioate (R02735, EC 5.1.1.7). Catalysed by diaminopimelate epimerase: AL755_07455.
meso-2,6-Diaminoheptanedioate <=> L-Lysine. meso-2,6-Diaminoheptanedioate <=> L-Lysine + CO2 (R00451, EC 4.1.1.20). Catalysed by diaminopimelate decarboxylase: AL755_15770.
D-Fructose <=> D-Fructose 1-phosphate. Protein N(pi)-phospho-L-histidine + D-Fructose <=> Protein histidine + D-Fructose 1-phosphate (R03232, EC 2.7.1.202). Catalysed by fructose PTS system EIIA component: AL755_18260; fructose PTS system EIIBC or EIIC component: AL755_01010.
2-Carboxy-2,5-dihydro-5-oxofuran-2-acetate <=> 2-Oxo-2,3-dihydrofuran-5-acetate. 2-Carboxy-2,5-dihydro-5-oxofuran-2-acetate <=> 2-Oxo-2,3-dihydrofuran-5-acetate + CO2 (R03470, EC 4.1.1.44). Catalysed by 4-carboxymuconolactone decarboxylase: AL755_09020, AL755_11730.
D-Allose 6-phosphate <=> D-Allulose 6-phosphate (R09030, EC 5.3.1.6). Catalysed by ribose 5-phosphate isomerase B: AL755_02240, AL755_13000.
7-Methyl-3-oxo-6-octenoyl-CoA <=> 5-Methylhex-4-enoyl-CoA + Acetyl-CoA. 7-Methyl-3-oxo-6-octenoyl-CoA + CoA <=> 5-Methylhex-4-enoyl-CoA + Acetyl-CoA (R08091, EC 2.3.1.16). Catalysed by acetyl-CoA acyltransferase: AL755_08930, AL755_09680.
(2E)-5-Methylhexa-2,4-dienoyl-CoA <=> 3-Hydroxy-5-methylhex-4-enoyl-CoA. (2E)-5-Methylhexa-2,4-dienoyl-CoA + H2O <=> 3-Hydroxy-5-methylhex-4-enoyl-CoA (R08093, EC 4.2.1.17). Catalysed by 3-hydroxyacyl-CoA dehydrogenase / enoyl-CoA hydratase / 3-hydroxybutyryl-CoA epimerase: AL755_16700.
3-Hydroxy-5-methylhex-4-enoyl-CoA <=> 5-Methyl-3-oxo-4-hexenoyl-CoA. 3-Hydroxy-5-methylhex-4-enoyl-CoA + NAD+ <=> 5-Methyl-3-oxo-4-hexenoyl-CoA + NADH + H+ (R08094, EC 1.1.1.35). Catalysed by 3-hydroxyacyl-CoA dehydrogenase / enoyl-CoA hydratase / 3-hydroxybutyryl-CoA epimerase: AL755_16700.
5-Methyl-3-oxo-4-hexenoyl-CoA <=> 3-Methylcrotonyl-CoA. 5-Methyl-3-oxo-4-hexenoyl-CoA + CoA <=> 3-Methylcrotonyl-CoA + Acetyl-CoA (R08095, EC 2.3.1.16). Catalysed by acetyl-CoA acyltransferase: AL755_08930, AL755_09680.
O-Phospho-L-serine <=> 3-Phosphonooxypyruvate. O-Phospho-L-serine + 2-Oxoglutarate <=> 3-Phosphonooxypyruvate + L-Glutamate (R04173, EC 2.6.1.52). Catalysed by phosphoserine aminotransferase: AL755_04710.
2,3,4,5-Tetrahydrodipicolinate <=> (2S,4S)-4-Hydroxy-2,3,4,5-tetrahydrodipicolinate. 2,3,4,5-Tetrahydrodipicolinate + NAD+ + H2O <=> (2S,4S)-4-Hydroxy-2,3,4,5-tetrahydrodipicolinate + NADH + H+ (R04198, EC 1.17.1.8). Catalysed by 4-hydroxy-tetrahydrodipicolinate reductase: AL755_07370.
2,3,4,5-Tetrahydrodipicolinate <=> (2S,4S)-4-Hydroxy-2,3,4,5-tetrahydrodipicolinate. 2,3,4,5-Tetrahydrodipicolinate + NADP+ + H2O <=> (2S,4S)-4-Hydroxy-2,3,4,5-tetrahydrodipicolinate + NADPH + H+ (R04199, EC 1.17.1.8). Catalysed by 4-hydroxy-tetrahydrodipicolinate reductase: AL755_07370.
Protoanemonin <=> cis-Acetylacrylate. Protoanemonin + H2O <=> cis-Acetylacrylate (R05510, EC 3.1.1.45). Catalysed by carboxymethylenebutenolidase: AL755_17740.
2,3,4,5-Tetrahydrodipicolinate <=> N-Succinyl-2-L-amino-6-oxoheptanedioate. Succinyl-CoA + 2,3,4,5-Tetrahydrodipicolinate + H2O <=> CoA + N-Succinyl-2-L-amino-6-oxoheptanedioate (R04365, EC 2.3.1.117). Catalysed by 2,3,4,5-tetrahydropyridine-2,6-dicarboxylate N-succinyltransferase: AL755_17255.
N-Succinyl-LL-2,6-diaminoheptanedioate <=> N-Succinyl-2-L-amino-6-oxoheptanedioate. N-Succinyl-LL-2,6-diaminoheptanedioate + 2-Oxoglutarate <=> N-Succinyl-2-L-amino-6-oxoheptanedioate + L-Glutamate (R04475, EC 2.6.1.17). Catalysed by acetylornithine/N-succinyldiaminopimelate aminotransferase: argD (AL755_07695); N-succinyldiaminopimelate aminotransferase: AL755_14830.
cis-4-Carboxymethylenebut-2-en-4-olide <=> 2-Maleylacetate. cis-4-Carboxymethylenebut-2-en-4-olide + H2O <=> 2-Maleylacetate (R03893, EC 3.1.1.45). Catalysed by carboxymethylenebutenolidase: AL755_17740.
Chloroacetaldehyde <=> Chloroacetic acid. Chloroacetaldehyde + NAD+ + H2O <=> Chloroacetic acid + NADH + H+ (R05286, EC 1.2.1.3). Catalysed by aldehyde dehydrogenase (NAD+): AL755_04085, AL755_12735.
Chloroacetic acid <=> Glycolate. Chloroacetic acid + H2O <=> Glycolate + Hydrochloric acid (R05287, EC 3.8.1.3). Catalysed by haloacetate dehalogenase: AL755_13505.
trans-3-Chloroallyl aldehyde <=> trans-3-Chloroacrylic acid. trans-3-Chloroallyl aldehyde + H2O <=> trans-3-Chloroacrylic acid + 2 H+ (R05237, EC 1.2.1.3). Catalysed by aldehyde dehydrogenase (NAD+): AL755_04085, AL755_12735.
cis-3-Chloroallyl aldehyde <=> cis-3-Chloroacrylic acid. cis-3-Chloroallyl aldehyde + H2O <=> cis-3-Chloroacrylic acid + 2 H+ (R05238, EC 1.2.1.3). Catalysed by aldehyde dehydrogenase (NAD+): AL755_04085, AL755_12735.
Benzoylacetyl-CoA <=> Benzoyl-CoA. Benzoylacetyl-CoA + CoA <=> Benzoyl-CoA + Acetyl-CoA (R05506, EC 2.3.1.16). Catalysed by acetyl-CoA acyltransferase: AL755_08930, AL755_09680.
Phenylpropanoate <=> cis-3-(Carboxy-ethyl)-3,5-cyclo-hexadiene-1,2-diol. Phenylpropanoate + Oxygen + NADH + H+ <=> cis-3-(Carboxy-ethyl)-3,5-cyclo-hexadiene-1,2-diol + NAD+ (R06782, EC 1.14.12.19). Catalysed by 3-phenylpropionate/trans-cinnamate dioxygenase ferredoxin reductase component: AL755_16535; 3-phenylpropionate/trans-cinnamate dioxygenase ferredoxin component: AL755_11465.
cis-2-Chloro-4-carboxymethylenebut-2-en-1,4-olide <=> 2-Chloromaleylacetate. cis-2-Chloro-4-carboxymethylenebut-2-en-1,4-olide + H2O <=> 2-Chloromaleylacetate (R05511, EC 3.1.1.45). Catalysed by carboxymethylenebutenolidase: AL755_17740.
trans-4-Carboxymethylenebut-2-en-4-olide <=> 2-Maleylacetate. trans-4-Carboxymethylenebut-2-en-4-olide + H2O <=> 2-Maleylacetate (R06838, EC 3.1.1.45). Catalysed by carboxymethylenebutenolidase: AL755_17740.
D-Mannonate <=> 2-Dehydro-3-deoxy-D-gluconate. D-Mannonate <=> 2-Dehydro-3-deoxy-D-gluconate + H2O (R05606, EC 4.2.1.8). Catalysed by mannonate dehydratase: AL755_15980.
Trimethylamine N-oxide <=> Trimethylamine. Trimethylamine + NADPH + H+ + Oxygen <=> Trimethylamine N-oxide + NADP+ + H2O (R05623, EC 1.14.13.148). Catalysed by trimethylamine monooxygenase: AL755_14080.
2,5-Dichloro-carboxymethylenebut-2-en-4-olide <=> 2,5-Dichloro-4-oxohex-2-enedioate. 2,5-Dichloro-carboxymethylenebut-2-en-4-olide + H2O <=> 2,5-Dichloro-4-oxohex-2-enedioate (R06835, EC 3.1.1.45). Catalysed by carboxymethylenebutenolidase: AL755_17740.
2-Phenylacetamide <=> Phenylacetic acid. 2-Phenylacetamide + H2O <=> Phenylacetic acid + Ammonia (R02540, EC 3.5.1.4). Catalysed by amidase: AL755_00840.
Benzamide <=> Benzoate. Benzamide + H2O <=> Benzoate + Ammonia (R05590, EC 3.5.1.4). Catalysed by amidase: AL755_00840.
Trinitrotoluene <=> 4-Hydroxylamino-2,6-dinitrotoluene. Trinitrotoluene + 2 NADPH + 2 H+ <=> 4-Hydroxylamino-2,6-dinitrotoluene + 2 NADP+ + H2O (R08014, EC 1.-.-.-). Catalysed by N-ethylmaleimide reductase: AL755_10850.
Trinitrotoluene <=> 4-Hydroxylamino-2,6-dinitrotoluene. Trinitrotoluene + 2 NADH + 2 H+ <=> 4-Hydroxylamino-2,6-dinitrotoluene + 2 NAD+ + H2O (R08017, EC 1.-.-.-). Catalysed by N-ethylmaleimide reductase: AL755_10850.
Trinitrotoluene <=> 2-Hydroxylamino-4,6-dinitrotoluene. Trinitrotoluene + 2 NADH + 2 H+ <=> 2-Hydroxylamino-4,6-dinitrotoluene + 2 NAD+ + H2O (R08042, EC 1.-.-.-). Catalysed by N-ethylmaleimide reductase: AL755_10850.
Links (R)-(+)-Citronellal and Citronellate. (R)-(+)-Citronellal + NAD+ + H2O <=> Citronellate + NADH + H+ (R08087, EC 1.2.1.-). Catalysed by citronellol/citronellal dehydrogenase: AL755_16720.
Links (S)-(-)-Citronellal and Citronellate. (S)-(-)-Citronellal + NAD+ + H2O <=> Citronellate + NADH + H+ (R08096, EC 1.2.1.-). Catalysed by citronellol/citronellal dehydrogenase: AL755_16720.
5-Fluoromuconolactone <=> 2-Maleylacetate. 5-Fluoromuconolactone + H2O <=> 2-Maleylacetate + Hydrofluoric acid (R08120, EC 3.1.1.45). Catalysed by carboxymethylenebutenolidase: AL755_17740.
4-Fluoromuconolactone <=> 2-Maleylacetate. 4-Fluoromuconolactone + H2O <=> 2-Maleylacetate + Hydrofluoric acid (R08121, EC 3.1.1.45). Catalysed by carboxymethylenebutenolidase: AL755_17740.
L-Fucose <=> L-Fucono-1,5-lactone. L-Fucose + NAD+ <=> L-Fucono-1,5-lactone + NADH + H+ (R08926, EC 1.1.1.122). Catalysed by D-threo-aldose 1-dehydrogenase: AL755_02490.
L-Fucono-1,5-lactone <=> L-Fuconate. L-Fucono-1,5-lactone + H2O <=> L-Fuconate (R10689, EC 3.1.1.120). Catalysed by L-fucono-1,5-lactonase: AL755_02495.
L-Fuconate <=> 2-Dehydro-3-deoxy-L-fuconate. L-Fuconate <=> 2-Dehydro-3-deoxy-L-fuconate + H2O (R03688, EC 4.2.1.68). Catalysed by L-fuconate dehydratase: AL755_02475.
2,3,5-Trichlorodienelactone <=> 2,3,5-Trichloromaleylacetate. 2,3,5-Trichlorodienelactone + H2O <=> 2,3,5-Trichloromaleylacetate (R09136, EC 3.1.1.45). Catalysed by carboxymethylenebutenolidase: AL755_17740.
3-Chloro-2-methyldienelactone <=> 3-Chloro-2-methylmaleylacetate. 3-Chloro-2-methyldienelactone + H2O <=> 3-Chloro-2-methylmaleylacetate (R09220, EC 3.1.1.45). Catalysed by carboxymethylenebutenolidase: AL755_17740.
2-Chloro-5-methyl-cis-dienelactone <=> 2-Chloro-5-methylmaleylacetate. 2-Chloro-5-methyl-cis-dienelactone + H2O <=> 2-Chloro-5-methylmaleylacetate (R09222, EC 3.1.1.45). Catalysed by carboxymethylenebutenolidase: AL755_17740.
Links beta-Citronellol and (R)-(+)-Citronellal. beta-Citronellol + NAD+ <=> (R)-(+)-Citronellal + NADH + H+ (R10125, EC 1.1.1.-). Catalysed by citronellol/citronellal dehydrogenase: AL755_16720.
Links (-)-Citronellol and (S)-(-)-Citronellal. (-)-Citronellol + NAD+ <=> (S)-(-)-Citronellal + NADH + H+ (R10126, EC 1.1.1.-). Catalysed by citronellol/citronellal dehydrogenase: AL755_16720.
Methanesulfonic acid <=> Sulfite. Methanesulfonic acid + Reduced FMN + Oxygen <=> FMN + Sulfite + H2O + Formaldehyde (R10206, EC 1.14.14.34, 1.14.14.5). Catalysed by FMN reductase: AL755_14700.
3,24-Dioxocholest-4-en-26-oyl-CoA <=> 3-Oxochol-4-en-24-oyl-CoA. 3,24-Dioxocholest-4-en-26-oyl-CoA + CoA <=> 3-Oxochol-4-en-24-oyl-CoA + Propanoyl-CoA (R13467, EC 2.3.1.16). Catalysed by acetyl-CoA acyltransferase: AL755_08930, AL755_09680.
3,22-Dioxochol-4-en-24-oyl-CoA <=> 3-Oxopregnene-20-carboxyl-CoA. 3,22-Dioxochol-4-en-24-oyl-CoA + CoA <=> 3-Oxopregnene-20-carboxyl-CoA + Acetyl-CoA (R13471, EC 2.3.1.16). Catalysed by acetyl-CoA acyltransferase: AL755_08930, AL755_09680.
3-[(3aS,4S,5R,7aS)-5-Hydroxy-7a-methyl-1-oxooctahydro-1H-inden-4-yl]-3-oxopropanoyl-CoA <=> (3aS,4S,5R,7aS)-5-Hydroxy-7a-methyl-1-oxooctahydro-1H-indene-4-carboxyl-CoA + Acetyl-CoA. 3-[(3aS,4S,5R,7aS)-5-Hydroxy-7a-methyl-1-oxooctahydro-1H-inden-4-yl]-3-oxopropanoyl-CoA + CoA <=> (3aS,4S,5R,7aS)-5-Hydroxy-7a-methyl-1-oxooctahydro-1H-indene-4-carboxyl-CoA + Acetyl-CoA (R13479, EC 2.3.1.16). Catalysed by acetyl-CoA acyltransferase: AL755_08930, AL755_09680.
9-Carboxy-6-methyl-3,7-dioxononanoyl-CoA <=> 7-Carboxy-4-methyl-5-oxoheptanoyl-CoA. 9-Carboxy-6-methyl-3,7-dioxononanoyl-CoA + CoA <=> 7-Carboxy-4-methyl-5-oxoheptanoyl-CoA + Acetyl-CoA (R13483, EC 2.3.1.16). Catalysed by acetyl-CoA acyltransferase: AL755_08930, AL755_09680.

Modules complete in this genome
Formaldehyde assimilation, ribulose monophosphate pathway (M00345)
Pentose phosphate pathway, oxidative phase, glucose-6P => ribulose-5P (M00006)
Pentose phosphate pathway, non-oxidative phase, fructose-6P => ribose-5P (M00007)
CAM (Crassulacean acid metabolism), dark (M00168)
Methylcitrate cycle (M00982)
